AGORA2 Staphylococcus sp HGB0015: Urea cycle
Organism: Staphylococcus sp HGB0015
5 reactions and 11 genes.

1. N-acetylglutamate synthase (ACGS), EC 2.3.1.1
   Acetyl-CoA + L-glutamate => N-acetyl-L-glutamate(2-) + CoA + H+  (cytosol)
   Genes: HMPREF1208_RS06860 or HMPREF1208_RS10385 or HMPREF1208_RS03990 or HMPREF1208_RS00670 or HMPREF1208_RS00845 or HMPREF1208_RS09595 or HMPREF1208_RS01320
   MetaNetX MNXR30582

2. Acetylornithine deacetylase, reversible (ACODAr), EC 3.5.1.14, 3.5.1.16
   N(2)-acetyl-L-ornithine + H2O <=> Acetate + Ornithine  (cytosol)
   Genes: HMPREF1208_RS07865
   MetaNetX MNXR30607

3. ornithine carbamoyltransferase (OCBT), EC 2.1.3.3
   Carbamoyl phosphate + Ornithine <=> L-citrulline + H+ + phosphate  (cytosol)
   Genes: HMPREF1208_RS07795 or HMPREF1208_RS08055
   MetaNetX MNXR51003

4. Arginase (ARGN), EC 3.5.3.1
   L-arginine + H2O => Ornithine + Urea  (cytosol)
   Genes: HMPREF1208_RS10770
   Rhea 20572; KEGG R00551; MetaNetX MNXR95945

5. L-Glutamate 5-Semialdehyde Dehydratase (Spontaneous) (G5SADs)
   L-Glutamate 5-semialdehyde => 1-Pyrroline-5-carboxylate + H2O + H+  (cytosol)
   Rhea 28237; KEGG R03314; MetaNetX MNXR99897

Genes: HMPREF1208_RS06860, HMPREF1208_RS10385, HMPREF1208_RS03990, HMPREF1208_RS00670, HMPREF1208_RS00845, HMPREF1208_RS09595, HMPREF1208_RS01320, HMPREF1208_RS07865, HMPREF1208_RS10770, HMPREF1208_RS07795, HMPREF1208_RS08055